Glycine, serine and threonine metabolism in an organism or community that the file does not name
Subsystem of Model Exported from COBRA Toolbox (emilpaulitz/PCM), a genome-scale metabolic model of an organism or community that the file does not name. It holds 21 reactions and 24 genes.

reaction | equation | compartment | EC | gene rule | PMID
R00220: L-serine ammonia-lyase | Serine → Ammonia + Pyruvate | chloroplast | 4.3.1.19, 4.3.1.17 | ATTanz_1_3G18830 | -
R00585: L-serine:pyruvate aminotransferase | Pyruvate + Serine + H+, proton ⇌ L-Alanine + Hydroxypyruvate | chloroplast | 2.6.1.51 | - | -
R01388: D-glycerate:NAD+ 2-oxidoreductase | NADH + Hydroxypyruvate → NAD+ + Glycerate | chloroplast | 1.1.1.26, 1.1.1.29, 1.1.1.81 | - | -
R01392: D-glycerate:NADP+ 2-oxidoreductase | NADPH + Hydroxypyruvate → NADP+ + Glycerate | chloroplast | 1.1.1.79, 1.1.1.81 | At1g17650 | -
R00480: ATP:L-aspartate 4-phosphotransferase | Adenosine 5-triphosphate + Aspartate → Adenosine 5-diphosphate + Aspartyl-4-phosphate | chloroplast | 2.7.2.4 | ATTanz_1_1G37820 or ATTanz_1_3G11080 or ATTanz_1_4G27060 or ATTanz_1_5G21050 | -
R02291: L-Aspartate-4-semialdehyde:NADP+ oxidoreductase (phosphorylating) | NADP+ + Orthophosphate + Aspartate 4-semialdehyde ⇌ NADPH + H+, proton + Aspartyl-4-phosphate | chloroplast | 1.2.1.11 | - | -
R01513: 3-Phospho-D-glycerate:NAD+ 2-oxidoreductase | NAD+ + 3-Phosphoglycerate ⇌ NADH + H+, proton + 3-Phosphohydroxypyruvate | chloroplast | 1.1.1.95 | ATTanz_1_1G26380 or ATTanz_1_3G28670 or ATTanz_1_4G41360 | -
R01773: L-Homoserine:NAD+ oxidoreductase | NAD+ + Homoserine ⇌ NADH + H+, proton + Aspartate 4-semialdehyde | chloroplast | 1.1.1.3 | ATTanz_1_1G37820 or ATTanz_1_4G27060 | -
R01775: L-homoserine:NADP+ oxidoreductase | NADP+ + Homoserine ⇌ NADPH + H+, proton + Aspartate 4-semialdehyde | chloroplast | 1.1.1.3 | ATTanz_1_1G37820 or ATTanz_1_4G27060 | -
R02565: p-cumic alcohol:NAD+ oxidoreductase | H2O, water + NAD+ + Betaine aldehyde ⇌ NADH + 2 H+, proton + Betaine | chloroplast | 1.2.1.8 | At1g74920 | -
R07409: choline,reduced-ferredoxin:oxygen oxidoreductase | O2, oxygen + 2 H+, proton + 2 Reduced ferredoxin + Choline → 2 H2O, water + 2 Oxidized ferredoxin + Betaine aldehyde | chloroplast | 1.14.15.7 | At4g29890 | -
R01466: O-phospho-L-homoserine phosphate-lyase (adding water;L-threonine-forming) | H2O, water + O-Phosphohomoserine → Orthophosphate + L-Threonine | chloroplast | 4.2.3.1 | ATTanz_1_1G64710 or ATTanz_1_4G37030 | -
R00996: L-threonine ammonia-lyase (2-oxobutanoate-forming) | L-Threonine → Ammonia + 2-Oxobutanoate | chloroplast | 4.3.1.19 | ATTanz_1_3G18830 | -
R00751: L-threonine acetaldehyde-lyase (glycine-forming) | L-Threonine ⇌ Glycine + Acetaldehyde | chloroplast | 4.1.2.48, 4.1.2.5 | - | -
R02566: p-cumic alcohol:NADP+ oxidoreductase | H2O, water + NADP+ + Betaine aldehyde → NADPH + 2 H+, proton + Betaine | chloroplast | 1.2.1.8 | At1g74920 | -
R01290: L-serine hydro-lyase (adding homocysteine; L-cystathionine-forming) | Serine + Homocysteine ⇌ H2O, water + Cystathionine | chloroplast | 4.2.1.22 | - | -
R04173: 3-Phosphoserine:2-oxoglutarate aminotransferase | alpha-Ketoglutarate, 2-Oxoglutarate + O-Phosphoserine ⇌ Glutamate + 3-Phosphohydroxypyruvate | chloroplast | 2.6.1.52 | ATTanz_1_2G17910 or ATTanz_1_4G42750 | -
R01518: D-phosphoglycerate 2,3-phosphomutase | 2-Phosphoglycerate ⇌ 3-Phosphoglycerate | chloroplast | 5.4.2.11, 5.4.2.12 | ATTanz_1_1G30420 or ATTanz_1_1G69650 | -
R02722: L-serine hydro-lyase [adding 1-C-(indol-3-yl)glycerol 3-phosphate; L-tryptophan and glyceraldehyde-3-phosphate-forming] | Serine + Indoleglycerol phosphate → H2O, water + L-Tryptophan + 2 H+, proton + Glyceraldehyde 3-phosphate | chloroplast | 4.2.1.20 | (ATTanz_1_3G50300 and ATTanz_1_4G34190) or (ATTanz_1_3G50300 and ATTanz_1_4G34220) or (ATTanz_1_3G50300 and ATTanz_1_4G34280) or (ATTanz_1_3G50300 and ATTanz_1_4G34300) or (ATTanz_1_3G50300 and ATTanz_1_5G54510) | -
HSerK_h: H-Ser kinase | Adenosine 5-triphosphate + Homoserine → Adenosine 5-diphosphate + H+, proton + O-Phosphohomoserine | chloroplast | 2.7.1.39 | ATTanz_1_2G17570 | -
R08557: choline dehydrogenase | NAD+ + Choline → NADH + H+, proton + Betaine aldehyde | chloroplast | 1.1.1.1 | - | -

Genes: ATTanz_1_3G18830, ATTanz_1_1G37820, ATTanz_1_3G11080, ATTanz_1_4G27060, ATTanz_1_5G21050, ATTanz_1_1G64710, ATTanz_1_4G37030, ATTanz_1_1G26380, ATTanz_1_3G28670, ATTanz_1_4G41360, ATTanz_1_1G30420, ATTanz_1_1G69650, ATTanz_1_3G50300, ATTanz_1_4G34190, ATTanz_1_4G34220, ATTanz_1_4G34280, ATTanz_1_4G34300, ATTanz_1_5G54510, ATTanz_1_2G17910, ATTanz_1_4G42750, ATTanz_1_2G17570, At1g74920, At1g17650, At4g29890